Pathway: Metabolic pathways - Endosymbiont of unidentified scaly snail isolate Monju (part 3 of 6)
KEGG pathway enm01100
Organism: Endosymbiont of unidentified scaly snail isolate Monju (Prokaryotes > Bacteria > other Gammaproteobacteria > unclassified Gammaproteobacteria)
Derived from the reference map by orthology, which does not show that the pathway is active here.

Glycine cleavage system (module M00621, complete in this genome)
Step 4: From the substrate of step 2: Glycine + Tetrahydrofolate <=> Ammonia + 5,10-Methylenetetrahydrofolate. Glycine + Tetrahydrofolate + NAD+ <=> 5,10-Methylenetetrahydrofolate + Ammonia + CO2 + NADH + H+ (R01221, EC 1.4.1.27). Catalysed by glycine cleavage system P protein (glycine dehydrogenase) subunit 1: EBS_2320; glycine cleavage system P protein (glycine dehydrogenase) subunit 2: EBS_2318; dihydrolipoyl dehydrogenase: EBS_0558, EBS_1470; glycine cleavage system T protein (aminomethyltransferase): gcvT; glycine cleavage system H protein: gcvH (EBS_2321).

Assimilatory nitrate reduction, nitrate => ammonia (module M00531, complete in this genome)
Step 1: Nitrate <=> Nitrite. Nitrite + H2O + 2 Oxidized ferredoxin <=> Nitrate + 2 Reduced ferredoxin (R00791, EC 1.7.7.2). Catalysed by ferredoxin-nitrate reductase: EBS_0633. Alternatively: Nitrite + Acceptor + H2O <=> Nitrate + Reduced acceptor (R00798, EC 1.7.99.-). Catalysed by assimilatory nitrate reductase catalytic subunit: nasA (EBS_0643); nitrate reductase (cytochrome), electron transfer subunit: napB (EBS_2247).
Step 2: Nitrite <=> Ammonia. Ammonia + 3 NAD+ + 2 H2O <=> Nitrite + 3 NADH + 3 H+ (R00787, EC 1.7.1.4). Catalysed by nitrite reductase [NAD(P)H] small subunit: nirC (EBS_0632); nitrite reductase [NAD(P)H] large subunit: nirB (EBS_0631). Alternatively: Ammonia + 3 NADP+ + 2 H2O <=> Nitrite + 3 NADPH + 3 H+ (R00789, EC 1.7.1.4). Catalysed by nitrite reductase [NAD(P)H] small subunit: nirC; nitrite reductase [NAD(P)H] large subunit: nirB.

Leucine biosynthesis, 2-oxoisovalerate => 2-oxoisocaproate (module M00432, complete in this genome)
Step 1: 3-Methyl-2-oxobutanoic acid + Acetyl-CoA <=> alpha-Isopropylmalate. alpha-Isopropylmalate + CoA <=> Acetyl-CoA + 3-Methyl-2-oxobutanoic acid + H2O (R01213, EC 2.3.3.13). Catalysed by 2-isopropylmalate synthase: leuA (EBS_1746).
Step 2: alpha-Isopropylmalate => (2R,3S)-3-Isopropylmalate. alpha-Isopropylmalate <=> 2-Isopropylmaleate + H2O (R03968, EC 4.2.1.33). Catalysed by 3-isopropylmalate/(R)-2-methylmalate dehydratase large subunit: leuC (EBS_1231); 3-isopropylmalate/(R)-2-methylmalate dehydratase small subunit: leuD (EBS_1230). Then: (2R,3S)-3-Isopropylmalate <=> 2-Isopropylmaleate + H2O (R04001, EC 4.2.1.33). Catalysed by 3-isopropylmalate/(R)-2-methylmalate dehydratase large subunit: leuC; 3-isopropylmalate/(R)-2-methylmalate dehydratase small subunit: leuD.
Step 3: (2R,3S)-3-Isopropylmalate <=> 4-Methyl-2-oxopentanoate. (2R,3S)-3-Isopropylmalate + NAD+ <=> (2S)-2-Isopropyl-3-oxosuccinate + NADH + H+ (R04426, EC 1.1.1.85). Catalysed by 3-isopropylmalate dehydrogenase: leuB (EBS_1229). Then: 4-Methyl-2-oxopentanoate + CO2 <=> (2S)-2-Isopropyl-3-oxosuccinate (R01652). Non-enzymatic.

Fatty acid biosynthesis, initiation (module M00082, complete in this genome)
Step 1: Acetyl-CoA <=> Malonyl-CoA. ATP + Acetyl-CoA + HCO3- <=> ADP + Orthophosphate + Malonyl-CoA (R00742, EC 6.4.1.2). Catalysed by acetyl-CoA carboxylase, biotin carboxylase subunit: accC (EBS_1967); acetyl-CoA carboxylase carboxyl transferase subunit alpha: accA (EBS_1445); acetyl-CoA carboxylase carboxyl transferase subunit beta: accD (EBS_1222); acetyl-CoA carboxylase biotin carboxyl carrier protein: accB (EBS_1966).
Step 2: Malonyl-CoA <=> Malonyl-[acyl-carrier protein]. Malonyl-CoA + Acyl-carrier protein <=> CoA + Malonyl-[acyl-carrier protein] (R01626, EC 2.3.1.39). Catalysed by [acyl-carrier-protein] S-malonyltransferase: fabD (EBS_1200).
Step 3: From the substrate of step 1: Acetyl-CoA <=> Acetyl-[acyl-carrier protein]. Reaction R01624. No gene is listed for this step.
Step 4: Acetyl-[acyl-carrier protein] + Malonyl-[acyl-carrier protein] <=> Acetoacetyl-[acp]. Reaction R04355 (fabF), as in step 1 of module M00083.
- Alternative to steps 3-4: Acetyl-CoA + Malonyl-[acyl-carrier protein] <=> Acetoacetyl-[acp]. Acetyl-CoA + Malonyl-[acyl-carrier protein] <=> Acetoacetyl-[acp] + CoA + CO2 (R10707, EC 2.3.1.180). Catalysed by 3-oxoacyl-[acyl-carrier-protein] synthase III: fabH (EBS_1201).

Dissimilatory sulfate reduction, sulfate => H2S (module M00596, complete in this genome)
Step 1: Sulfate <=> Adenylyl sulfate. ATP + Sulfate <=> Diphosphate + Adenylyl sulfate (R00529, EC 2.7.7.4). Catalysed by sulfate adenylyltransferase: met3 (EBS_1086).
Step 2: Adenylyl sulfate <=> Sulfite. AMP + Sulfite + FAD <=> Adenylyl sulfate + FADH2 (R08553, EC 1.8.99.2). Catalysed by adenylylsulfate reductase, subunit A: aprA (EBS_2148); adenylylsulfate reductase, subunit B: aprB (EBS_2149).
Step 3: Sulfite <=> Protein-trisulfide. Protein-trisulfide + NAD+ + 3 H2O <=> Protein dithiol + Sulfite + NADH + H+ (R00861, EC 1.8.1.22). Catalysed by dissimilatory sulfite reductase alpha subunit: dsrA (EBS_1784); dissimilatory sulfite reductase beta subunit: dsrB (EBS_1783); dissimilatory sulfite reductase flavoprotein subunit: dsrL (EBS_1776).
Step 4: Protein-trisulfide <=> Hydrogen sulfide. Hydrogen sulfide + Protein dithiol + 2 p-Benzoquinone <=> Protein-trisulfide + 2 Hydroquinone (R13227, EC 1.8.5.10). Catalysed by [DsrC]-trisulfide reductase subunit M: dsrM (EBS_1778); [DsrC]-trisulfide reductase subunit K: dsrK (EBS_1777); [DsrC]-trisulfide reductase subunit J: dsrJ (EBS_1775); [DsrC]-trisulfide reductase subunit O: dsrO (EBS_1774); [DsrC]-trisulfide reductase subunit P: dsrP (EBS_1773).

Lipoic acid biosynthesis, plants and bacteria, octanoyl-ACP => dihydrolipoyl-E2/H (module M00881, complete in this genome)
Step 1: Octanoyl-[acp] <=> [Lipoyl-carrier protein E2]-N6-octanoyl-L-lysine. Octanoyl-[acp] + Lipoyl-carrier protein E2 <=> [Lipoyl-carrier protein E2]-N6-octanoyl-L-lysine + Acyl-carrier protein (R12427, EC 2.3.1.181). Catalysed by lipoyl(octanoyl) transferase: lipB (EBS_0137).
Step 2: [Lipoyl-carrier protein E2]-N6-octanoyl-L-lysine <=> Enzyme N6-(dihydrolipoyl)lysine. [Lipoyl-carrier protein E2]-N6-octanoyl-L-lysine + [Fe-S] cluster scaffold protein carrying a [4Fe-4S]2+ cluster + 2 S-Adenosyl-L-methionine + 2 Reduced [2Fe-2S] ferredoxin + 8 H+ <=> Enzyme N6-(dihydrolipoyl)lysine + [Fe-S] cluster scaffold protein + 2 Hydrogen sulfide + 4 Fe2+ + 2 L-Methionine + 2 5'-Deoxyadenosine + 2 Oxidized [2Fe-2S] ferredoxin (R12423, EC 2.8.1.8). Catalysed by lipoyl synthase: lipA (EBS_0136).
Step 3: From the substrate of step 1: Octanoyl-[acp] <=> [Glycine cleavage system H]-N6-octanoyl-L-lysine. Octanoyl-[acp] + Glycine cleavage system H <=> [Glycine cleavage system H]-N6-octanoyl-L-lysine + Acyl-carrier protein (R12428, EC 2.3.1.181). Catalysed by lipoyl(octanoyl) transferase: lipB.
Step 4: [Glycine cleavage system H]-N6-octanoyl-L-lysine <=> Dihydrolipoylprotein. [Glycine cleavage system H]-N6-octanoyl-L-lysine + [Fe-S] cluster scaffold protein carrying a [4Fe-4S]2+ cluster + 2 S-Adenosyl-L-methionine + 2 Reduced [2Fe-2S] ferredoxin + 8 H+ <=> Dihydrolipoylprotein + [Fe-S] cluster scaffold protein + 2 Hydrogen sulfide + 4 Fe2+ + 2 L-Methionine + 2 5'-Deoxyadenosine + 2 Oxidized [2Fe-2S] ferredoxin (R12424, EC 2.8.1.8). Catalysed by lipoyl synthase: lipA.

UDP-MurNAc biosynthesis, anhMurNAc => UDP-MurNAc (module M00996, complete in this genome)
Step 1: 1,6-Anhydro-N-acetyl-beta-muramate <=> N-Acetylmuramic acid 6-phosphate. ATP + 1,6-Anhydro-N-acetyl-beta-muramate + H2O <=> ADP + N-Acetylmuramic acid 6-phosphate (R12755, EC 2.7.1.170). Catalysed by anhydro-N-acetylmuramic acid kinase: anmK (EBS_2036).
Step 2: N-Acetylmuramic acid 6-phosphate <=> N-Acetylmuramate. N-Acetylmuramic acid 6-phosphate + H2O <=> N-Acetylmuramate + Orthophosphate (R11785, EC 3.1.3.105). Catalysed by N-acetyl-D-muramate 6-phosphate phosphatase: EBS_1315.
Step 3: N-Acetylmuramate <=> N-Acetylmuramic acid alpha-1-phosphate. N-Acetylmuramate + ATP <=> N-Acetylmuramic acid alpha-1-phosphate + ADP (R11024, EC 2.7.1.221). Catalysed by N-acetylmuramate 1-kinase: EBS_0362.
Step 4: N-Acetylmuramic acid alpha-1-phosphate <=> UDP-N-acetylmuramate. N-Acetylmuramic acid alpha-1-phosphate + UTP <=> UDP-N-acetylmuramate + Diphosphate (R11025, EC 2.7.7.99). Catalysed by N-acetyl-alpha-D-muramate 1-phosphate uridylyltransferase: EBS_0131.

Serine biosynthesis, glycerate-3P => serine (module M00020, complete in this genome)
Step 1: 3-Phospho-D-glycerate <=> 3-Phosphonooxypyruvate. 3-Phospho-D-glycerate + NAD+ <=> 3-Phosphonooxypyruvate + NADH + H+ (R01513, EC 1.1.1.95). Catalysed by D-3-phosphoglycerate dehydrogenase / 2-oxoglutarate reductase: serA (EBS_1050).
Step 2: 3-Phosphonooxypyruvate <=> O-Phospho-L-serine. O-Phospho-L-serine + 2-Oxoglutarate <=> 3-Phosphonooxypyruvate + L-Glutamate (R04173, EC 2.6.1.52). Catalysed by phosphoserine aminotransferase: serC (EBS_1049).
Step 3: O-Phospho-L-serine <=> L-Serine. O-Phospho-L-serine + H2O <=> L-Serine + Orthophosphate (R00582, EC 3.1.3.3). Catalysed by phosphoserine phosphatase: serB (EBS_2124).

Proline biosynthesis, glutamate => proline (module M00015, complete in this genome)
Step 1: L-Glutamate <=> L-Glutamyl 5-phosphate. ATP + L-Glutamate <=> ADP + L-Glutamyl 5-phosphate (R00239, EC 2.7.2.11). Catalysed by glutamate 5-kinase: proB (EBS_0565).
Step 2: L-Glutamyl 5-phosphate <=> L-Glutamate 5-semialdehyde. L-Glutamate 5-semialdehyde + Orthophosphate + NADP+ <=> L-Glutamyl 5-phosphate + NADPH + H+ (R03313, EC 1.2.1.41). Catalysed by glutamate-5-semialdehyde dehydrogenase: proA (EBS_2260).
Step 3: L-Glutamate 5-semialdehyde <=> (S)-1-Pyrroline-5-carboxylate. L-Glutamate 5-semialdehyde <=> (S)-1-Pyrroline-5-carboxylate + H2O (R03314). Non-enzymatic.
Step 4: (S)-1-Pyrroline-5-carboxylate <=> L-Proline. L-Proline + NADP+ <=> (S)-1-Pyrroline-5-carboxylate + NADPH + H+ (R01251, EC 1.5.1.2). Catalysed by pyrroline-5-carboxylate reductase: proC (EBS_0305).

Phosphatidylethanolamine (PE) biosynthesis, PA => PS => PE (module M00093, complete in this genome)
Step 1: Phosphatidate <=> CDP-diacylglycerol. CTP + Phosphatidate <=> Diphosphate + CDP-diacylglycerol (R01799, EC 2.7.7.41). Catalysed by phosphatidate cytidylyltransferase: EBS_0720.
Step 2: CDP-diacylglycerol <=> Phosphatidylserine. CDP-diacylglycerol + L-Serine <=> CMP + Phosphatidylserine (R01800, EC 2.7.8.8). Catalysed by CDP-diacylglycerol---serine O-phosphatidyltransferase: pssA (EBS_1747).
Step 3: Phosphatidylserine <=> Phosphatidylethanolamine. Phosphatidylserine <=> Phosphatidylethanolamine + CO2 (R02055, EC 4.1.1.65). Catalysed by phosphatidylserine decarboxylase: psd (EBS_0808).

Arginine biosynthesis, ornithine => arginine (module M00844, complete in this genome)
Step 1: Carbamoyl phosphate + L-Ornithine <=> L-Citrulline. Carbamoyl phosphate + L-Ornithine <=> Orthophosphate + L-Citrulline (R01398, EC 2.1.3.3). Catalysed by ornithine carbamoyltransferase: argF (EBS_0505).
Step 2: L-Citrulline + L-Aspartate <=> N-(L-Arginino)succinate. ATP + L-Citrulline + L-Aspartate <=> AMP + Diphosphate + N-(L-Arginino)succinate (R01954, EC 6.3.4.5). Catalysed by argininosuccinate synthase: argG (EBS_1867).
Step 3: N-(L-Arginino)succinate <=> L-Arginine + Fumarate. N-(L-Arginino)succinate <=> Fumarate + L-Arginine (R01086, EC 4.3.2.1). Catalysed by argininosuccinate lyase: argH (EBS_0087).

GDP-Man biosynthesis, Fru-6P => GDP-Man (module M01000, complete in this genome)
Step 1: D-Fructose 6-phosphate <=> D-Mannose 6-phosphate. D-Mannose 6-phosphate <=> D-Fructose 6-phosphate (R00772, EC 5.3.1.8). Catalysed by mannose-1-phosphate guanylyltransferase / mannose-6-phosphate isomerase: cspB (EBS_1441).
Step 2: D-Mannose 6-phosphate <=> D-Mannose 1-phosphate (R01818, EC 5.4.2.8). Catalysed by phosphomannomutase / phosphoglucomutase: EBS_0293.
Step 3: D-Mannose 1-phosphate <=> GDP-mannose. GTP + D-Mannose 1-phosphate <=> Diphosphate + GDP-mannose (R00885, EC 2.7.7.13). Catalysed by mannose-1-phosphate guanylyltransferase / mannose-6-phosphate isomerase: cspB.

Glutathione biosynthesis, glutamate => glutathione (module M00118, complete in this genome)
Step 1: L-Glutamate <=> gamma-L-Glutamyl-L-cysteine. ATP + L-Glutamate + L-Cysteine <=> ADP + Orthophosphate + gamma-L-Glutamyl-L-cysteine (R00894, EC 6.3.2.2). Catalysed by glutamate---cysteine ligase: gshA (EBS_1678).
Step 2: gamma-L-Glutamyl-L-cysteine <=> Glutathione. ATP + gamma-L-Glutamyl-L-cysteine + Glycine <=> ADP + Orthophosphate + Glutathione (R00497, EC 6.3.2.3). Catalysed by glutathione synthase: gshB (EBS_1900).

UDP-GlcA/GalA biosynthesis, UDP-Glc => UDP-GlcA => UDP-GalA (module M00999, complete in this genome)
Step 1: UDP-glucose <=> UDP-glucuronate. UDP-glucose + H2O + 2 NAD+ <=> UDP-glucuronate + 2 NADH + 2 H+ (R00286, EC 1.1.1.22). Catalysed by UDPglucose 6-dehydrogenase: ugd (EBS_0168).
Step 2: UDP-glucuronate <=> UDP-D-galacturonate (R01385, EC 5.1.3.6). Catalysed by UDP-glucuronate 4-epimerase: EBS_1594.

UDP-Galf biosynthesis, UDP-Glc => UDP-Galf (module M01004, complete in this genome)
Step 1: UDP-glucose <=> UDP-alpha-D-galactose (R00291, EC 5.1.3.2). Catalysed by UDP-glucose 4-epimerase: galE (EBS_1442).
Step 2: UDP-alpha-D-galactose <=> UDP-alpha-D-galactofuranose (R00505, EC 5.4.99.9). Catalysed by UDP-galactopyranose mutase: glf (EBS_2098).

Pentose phosphate pathway (Pentose phosphate cycle) (module M00004, partly present)
Step 1: beta-D-Glucose 6-phosphate <=> D-Glucono-1,5-lactone 6-phosphate. Reaction R02736 (zwf), as in step 1 of module M00006. Alternatively: Reaction R10907 (zwf), as in step 1 of module M00006.
Step 2: D-Glucono-1,5-lactone 6-phosphate <=> 6-Phospho-D-gluconate. Reaction R02035 (pgl), as in step 2 of module M00006.
Step 3: 6-Phospho-D-gluconate <=> D-Ribulose 5-phosphate. Reaction R01528 (gnd), as in step 3 of module M00006. Alternatively: Reaction R10221 (gnd), as in step 3 of module M00006.
Step 4: D-Ribulose 5-phosphate <=> D-Xylulose 5-phosphate (R01529, EC 5.1.3.1). Catalysed by ribulose-phosphate 3-epimerase: rpe (EBS_2072).
Step 5: From the product of step 3: D-Ribulose 5-phosphate <=> D-Ribose 5-phosphate. D-Ribose 5-phosphate <=> D-Ribulose 5-phosphate (R01056, EC 5.3.1.6). Catalysed by ribose 5-phosphate isomerase A: rpiA (EBS_2340).
Step 6: D-Ribose 5-phosphate + D-Xylulose 5-phosphate <=> Sedoheptulose 7-phosphate + D-Glyceraldehyde 3-phosphate. Sedoheptulose 7-phosphate + D-Glyceraldehyde 3-phosphate <=> D-Ribose 5-phosphate + D-Xylulose 5-phosphate (R01641, EC 2.2.1.1). Catalysed by transketolase: tktA (EBS_1885).
Step 7: Sedoheptulose 7-phosphate + D-Glyceraldehyde 3-phosphate <=> D-Erythrose 4-phosphate + D-Fructose 6-phosphate. Reaction R08575. No gene is listed for this step.
Step 8: D-Erythrose 4-phosphate + D-Xylulose 5-phosphate <=> D-Fructose 6-phosphate + D-Glyceraldehyde 3-phosphate. D-Fructose 6-phosphate + D-Glyceraldehyde 3-phosphate <=> D-Erythrose 4-phosphate + D-Xylulose 5-phosphate (R01067, EC 2.2.1.1). Catalysed by transketolase: tktA.
Step 9: D-Fructose 6-phosphate <=> alpha-D-Glucose 6-phosphate. Reaction R13199 (pgi), as in step 2 of module M00001.
Step 10: alpha-D-Glucose 6-phosphate <=> beta-D-Glucose 6-phosphate (R02739, EC 5.3.1.9). Catalysed by glucose-6-phosphate isomerase: pgi.

Reductive pentose phosphate cycle (Calvin cycle) (module M00165, partly present)
Step 1: CO2 + D-Ribulose 1,5-bisphosphate <=> 3-Phospho-D-glycerate. D-Ribulose 1,5-bisphosphate + CO2 + H2O <=> 2 3-Phospho-D-glycerate (R00024, EC 4.1.1.39). Catalysed by ribulose-bisphosphate carboxylase large chain: EBS_0696, EBS_0699; ribulose-bisphosphate carboxylase small chain: rbcS (EBS_0695).
Step 2: 3-Phospho-D-glycerate <=> 3-Phospho-D-glyceroyl phosphate. Reaction R01512 (pgk), as in step 7 of module M00001.
Step 3: 3-Phospho-D-glyceroyl phosphate <=> D-Glyceraldehyde 3-phosphate. Reaction R01061 (gapA), as in step 6 of module M00001.
Step 4: D-Glyceraldehyde 3-phosphate <=> Glycerone phosphate. Reaction R01015 (tpiA), as in step 5 of module M00001.
Step 5: D-Glyceraldehyde 3-phosphate + Glycerone phosphate <=> D-Fructose 1,6-bisphosphate. Reaction R01068 (fbaA), as in step 4 of module M00001.
Step 6: D-Fructose 1,6-bisphosphate <=> D-Fructose 6-phosphate. Reaction R00762. No gene is listed for this step.
Step 7: D-Fructose 6-phosphate + D-Glyceraldehyde 3-phosphate <=> D-Erythrose 4-phosphate + D-Xylulose 5-phosphate. Reaction R01067 (tktA), as in step 8 of module M00004.
Step 8: D-Erythrose 4-phosphate + Glycerone phosphate <=> Sedoheptulose 1,7-bisphosphate. Sedoheptulose 1,7-bisphosphate <=> Glycerone phosphate + D-Erythrose 4-phosphate (R01829, EC 4.1.2.13). Catalysed by fructose-bisphosphate aldolase, class II: fbaA.
Step 9: From the product of step 7: D-Erythrose 4-phosphate + D-Fructose 6-phosphate <=> Sedoheptulose 7-phosphate + D-Glyceraldehyde 3-phosphate. Reaction R08575. No gene is listed for this step.
Step 10: From the product of step 8: Sedoheptulose 1,7-bisphosphate <=> Sedoheptulose 7-phosphate. Reaction R01845. No gene is listed for this step.
Step 11: Sedoheptulose 7-phosphate + D-Glyceraldehyde 3-phosphate <=> D-Ribose 5-phosphate + D-Xylulose 5-phosphate. Reaction R01641 (tktA), as in step 6 of module M00004.
Step 12: D-Ribose 5-phosphate <=> D-Ribulose 5-phosphate. Reaction R01056 (rpiA), as in step 5 of module M00004.
Step 13: From the product of step 11: D-Xylulose 5-phosphate <=> D-Ribulose 5-phosphate. Reaction R01529 (rpe), as in step 4 of module M00004.
Step 14: D-Ribulose 5-phosphate <=> D-Ribulose 1,5-bisphosphate. ATP + D-Ribulose 5-phosphate <=> ADP + D-Ribulose 1,5-bisphosphate (R01523, EC 2.7.1.19). Catalysed by phosphoribulokinase: prkB (EBS_0414).

Photorespiration (module M00532, partly present)
Step 1: D-Ribulose 1,5-bisphosphate <=> 2-Phosphoglycolate + 3-Phospho-D-glycerate. D-Ribulose 1,5-bisphosphate + Oxygen <=> 3-Phospho-D-glycerate + 2-Phosphoglycolate (R03140, EC 4.1.1.39). Catalysed by ribulose-bisphosphate carboxylase large chain: EBS_0696, EBS_0699; ribulose-bisphosphate carboxylase small chain: rbcS.
Step 2: 2-Phosphoglycolate <=> Glycolate. 2-Phosphoglycolate + H2O <=> Glycolate + Orthophosphate (R01334, EC 3.1.3.18). Catalysed by phosphoglycolate phosphatase: EBS_1149, EBS_2071.
Step 3: Glycolate + Oxygen <=> Glyoxylate + Hydrogen peroxide (R00475, EC 1.1.3.15). Catalysed by glycolate dehydrogenase FAD-linked subunit: EBS_0925, EBS_1467; glycolate dehydrogenase FAD-binding subunit: EBS_0924, EBS_1468; glycolate dehydrogenase iron-sulfur subunit: EBS_0548, EBS_0923, EBS_2345.
Step 4: Hydrogen peroxide => Oxygen. Reaction R00009. No gene is listed for this step.
Step 5: From the product of step 3: Glyoxylate + L-Glutamate <=> 2-Oxoglutarate + Glycine. Glycine + 2-Oxoglutarate <=> Glyoxylate + L-Glutamate (R00372, EC 2.6.1.44). Catalysed by alanine-glyoxylate transaminase / serine-glyoxylate transaminase / serine-pyruvate transaminase: EBS_0809.
- Alternative to step 5: Glyoxylate <=> Glycine. L-Alanine + Glyoxylate <=> Pyruvate + Glycine (R00369, EC 2.6.1.44). Catalysed by alanine-glyoxylate transaminase / serine-glyoxylate transaminase / serine-pyruvate transaminase: EBS_0809.
Step 6: Glycine <=> L-Serine. 5,10-Methylenetetrahydrofolate + Glycine + H2O <=> Tetrahydrofolate + L-Serine (R00945, EC 2.1.2.1). Catalysed by glycine hydroxymethyltransferase: glyA (EBS_0765).
Step 7: L-Serine + Glyoxylate <=> Hydroxypyruvate + Glycine (R00588, EC 2.6.1.45). Catalysed by alanine-glyoxylate transaminase / serine-glyoxylate transaminase / serine-pyruvate transaminase: EBS_0809.
Step 8: Hydroxypyruvate <=> D-Glycerate. D-Glycerate + NAD+ <=> Hydroxypyruvate + NADH + H+ (R01388, EC 1.1.1.29). Catalysed by glycerate dehydrogenase: hprA (EBS_1996).
Step 9: D-Glycerate <=> 3-Phospho-D-glycerate. ATP + D-Glycerate <=> ADP + 3-Phospho-D-glycerate (R01514, EC 2.7.1.31). Catalysed by D-glycerate 3-kinase: EBS_0680.
Step 10: From the product of step 7: Glycine <=> Ammonia. Reaction R01221 (EBS_2320, EBS_2318, EBS_0558, EBS_1470, gcvT, gcvH), as in step 4 of module M00621.

KDO2-lipid A biosynthesis, Raetz pathway, LpxL-LpxM type (module M00060, partly present)
Step 1: UDP-N-acetyl-alpha-D-glucosamine <=> UDP-3-O-(3-hydroxytetradecanoyl)-N-acetylglucosamine. (3R)-3-Hydroxytetradecanoyl-[acyl-carrier protein] + UDP-N-acetyl-alpha-D-glucosamine <=> Acyl-carrier protein + UDP-3-O-(3-hydroxytetradecanoyl)-N-acetylglucosamine (R04567, EC 2.3.1.129). Catalysed by UDP-N-acetylglucosamine acyltransferase: EBS_0727, EBS_1985.
Step 2: UDP-3-O-(3-hydroxytetradecanoyl)-N-acetylglucosamine <=> UDP-3-O-(3-hydroxytetradecanoyl)-D-glucosamine. UDP-3-O-(3-hydroxytetradecanoyl)-N-acetylglucosamine + H2O <=> UDP-3-O-(3-hydroxytetradecanoyl)-D-glucosamine + Acetate (R04587, EC 3.5.1.108). Catalysed by UDP-3-O-[3-hydroxymyristoyl] N-acetylglucosamine deacetylase: lpxC (EBS_0438).
Step 3: UDP-3-O-(3-hydroxytetradecanoyl)-D-glucosamine <=> UDP-2,3-bis(3-hydroxytetradecanoyl)glucosamine. UDP-3-O-(3-hydroxytetradecanoyl)-D-glucosamine + (3R)-3-Hydroxytetradecanoyl-[acyl-carrier protein] <=> UDP-2,3-bis(3-hydroxytetradecanoyl)glucosamine + Acyl-carrier protein (R04550, EC 2.3.1.191). Catalysed by UDP-3-O-[3-hydroxymyristoyl] glucosamine N-acyltransferase: lpxD (EBS_0725).
Step 4: UDP-2,3-bis(3-hydroxytetradecanoyl)glucosamine <=> Lipid X. UDP-2,3-bis(3-hydroxytetradecanoyl)glucosamine + H2O <=> UMP + Lipid X (R04549, EC 3.6.1.54). Catalysed by UDP-2,3-diacylglucosamine hydrolase: lpxH (EBS_0877).
Step 5: UDP-2,3-bis(3-hydroxytetradecanoyl)glucosamine + Lipid X <=> Lipid A disaccharide. UDP-2,3-bis(3-hydroxytetradecanoyl)glucosamine + Lipid X <=> UDP + Lipid A disaccharide (R04606, EC 2.4.1.182). Catalysed by lipid-A-disaccharide synthase: lpxB (EBS_0728).
Step 6: Lipid A disaccharide <=> 2,3,2'3'-Tetrakis(3-hydroxytetradecanoyl)-D-glucosaminyl-1,6-beta-D-glucosamine 1,4'-bisphosphate. ATP + Lipid A disaccharide <=> ADP + 2,3,2'3'-Tetrakis(3-hydroxytetradecanoyl)-D-glucosaminyl-1,6-beta-D-glucosamine 1,4'-bisphosphate (R04657, EC 2.7.1.130). Catalysed by tetraacyldisaccharide 4'-kinase: lpxK (EBS_1143).
Step 7: 2,3,2'3'-Tetrakis(3-hydroxytetradecanoyl)-D-glucosaminyl-1,6-beta-D-glucosamine 1,4'-bisphosphate <=> 3-Deoxy-D-manno-octulosonyl-lipid IV(A). 2,3,2'3'-Tetrakis(3-hydroxytetradecanoyl)-D-glucosaminyl-1,6-beta-D-glucosamine 1,4'-bisphosphate + CMP-3-deoxy-D-manno-octulosonate <=> 3-Deoxy-D-manno-octulosonyl-lipid IV(A) + CMP (R04658, EC 2.4.99.12). Catalysed by 3-deoxy-D-manno-octulosonic-acid transferase: kdtA (EBS_1932).
Step 8: 3-Deoxy-D-manno-octulosonyl-lipid IV(A) <=> KDO2-lipid IVA. 3-Deoxy-D-manno-octulosonyl-lipid IV(A) + CMP-3-deoxy-D-manno-octulosonate <=> KDO2-lipid IVA + CMP (R05074, EC 2.4.99.13). Catalysed by 3-deoxy-D-manno-octulosonic-acid transferase: kdtA.
Step 9: KDO2-lipid IVA <=> Lauroyl-KDO2-lipid IV(A). Dodecanoyl-[acyl-carrier protein] + KDO2-lipid IVA <=> Lauroyl-KDO2-lipid IV(A) + Acyl-carrier protein (R05146, EC 2.3.1.241). Catalysed by Kdo2-lipid IVA lauroyltransferase/acyltransferase: EBS_1641, EBS_1933.
Step 10: Lauroyl-KDO2-lipid IV(A) <=> KDO2-lipid A. Reaction R05075. No gene is listed for this step.

Reductive citrate cycle (Arnon-Buchanan cycle) (module M00173, partly present)
Step 1: Acetyl-CoA <=> Pyruvate. Reaction R01196 or R10866. No gene is listed for this step.
Step 2: Pyruvate <=> Phosphoenolpyruvate. Reaction R00199 or R00206. No gene is listed for this step.
Step 3: Phosphoenolpyruvate <=> Oxaloacetate. Orthophosphate + Oxaloacetate <=> H2O + Phosphoenolpyruvate + CO2 (R00345, EC 4.1.1.31). Catalysed by phosphoenolpyruvate carboxylase: ppc (EBS_1603).
- Alternative to steps 2-3: Pyruvate <=> Oxaloacetate. ATP + Pyruvate + HCO3- <=> ADP + Orthophosphate + Oxaloacetate (R00344, EC 6.4.1.1). Catalysed by pyruvate carboxylase subunit A: pycA (EBS_1372); pyruvate carboxylase subunit B: EBS_1371.
Step 4: Oxaloacetate <=> (S)-Malate. Reaction R00342 (mDH2), as in step 10 of module M00009.
Step 5: (S)-Malate <=> Fumarate. Reaction R01082 (fumA), as in step 9 of module M00009.
Step 6: Fumarate <=> Succinate. Reaction R02164 (sdhA, sdhB, sdhC, sdhD), as in step 8 of module M00009.
Step 7: Succinate <=> Succinyl-CoA. Reaction R00405 (sucD, sucC), as in step 7 of module M00009.
Step 8: Succinyl-CoA <=> 2-Oxoglutarate. Reaction R01197. No gene is listed for this step.
Step 9: 2-Oxoglutarate <=> Isocitrate. Reaction R00267 (icd), as in step 3 of module M00009.
Step 10: Isocitrate <=> cis-Aconitate. Reaction R01900 (acnB), as in step 2 of module M00009.
Step 11: cis-Aconitate <=> Citrate. Reaction R01325 (acnB), as in step 2 of module M00009.
Step 12: Citrate <=> (3S)-Citryl-CoA. Reaction R01322. No gene is listed for this step.
Step 13: (3S)-Citryl-CoA <=> Oxaloacetate + Acetyl-CoA. Reaction R00354. No gene is listed for this step.

Ubiquinone biosynthesis, prokaryotes, chorismate (+ polyprenyl-PP) => ubiquinol (module M00117, partly present)
Step 1: Chorismate <=> 4-Hydroxybenzoate. 4-Hydroxybenzoate + Pyruvate <=> Chorismate (R01302, EC 4.1.3.40). Catalysed by chorismate lyase: ubiC (EBS_0229).
Step 2: 4-Hydroxybenzoate + all-trans-Polyprenyl diphosphate <=> 4-Hydroxy-3-polyprenylbenzoate. all-trans-Polyprenyl diphosphate + 4-Hydroxybenzoate <=> 4-Hydroxy-3-polyprenylbenzoate + Diphosphate (R05000, EC 2.5.1.39). Catalysed by 4-hydroxybenzoate polyprenyltransferase: ubiA (EBS_0230).
Step 3: 4-Hydroxy-3-polyprenylbenzoate <=> 2-Polyprenylphenol. 2-Polyprenylphenol + CO2 <=> 4-Hydroxy-3-polyprenylbenzoate (R04985, EC 4.1.1.98). Catalysed by 4-hydroxy-3-polyprenylbenzoate decarboxylase: ubiD (EBS_0094); flavin prenyltransferase: ubiX (EBS_0554).
Step 4: 2-Polyprenylphenol <=> 2-Polyprenyl-6-hydroxyphenol. 2-Polyprenylphenol + NADPH + H+ + Oxygen <=> 2-Polyprenyl-6-hydroxyphenol + NADP+ + H2O (R08768, EC 1.14.13.240). Catalysed by 2-polyprenylphenol 6-hydroxylase: ubiF (EBS_2333).
Step 5: 2-Polyprenyl-6-hydroxyphenol <=> 2-Polyprenyl-6-methoxyphenol. 2-Polyprenyl-6-hydroxyphenol + S-Adenosyl-L-methionine <=> 2-Polyprenyl-6-methoxyphenol + S-Adenosyl-L-homocysteine (R08769, EC 2.1.1.222). Catalysed by 2-polyprenyl-6-hydroxyphenyl methylase / 3-demethylubiquinone-9 3-methyltransferase: ubiG (EBS_1312).
Step 6: 2-Polyprenyl-6-methoxyphenol <=> 2-Methoxy-6-all-trans-polyprenyl-1,4-benzoquinol. Reaction R12658. No gene is listed for this step.
Step 7: 2-Methoxy-6-all-trans-polyprenyl-1,4-benzoquinol <=> 5-Methoxy-2-methyl-3-(all-trans-polyprenyl)benzene-1,4-diol. S-Adenosyl-L-methionine + 2-Methoxy-6-all-trans-polyprenyl-1,4-benzoquinol <=> S-Adenosyl-L-homocysteine + 5-Methoxy-2-methyl-3-(all-trans-polyprenyl)benzene-1,4-diol (R09737, EC 2.1.1.201). Catalysed by demethylmenaquinone methyltransferase / 2-methoxy-6-polyprenyl-1,4-benzoquinol methylase: ubiE (EBS_0045).
Step 8: 5-Methoxy-2-methyl-3-(all-trans-polyprenyl)benzene-1,4-diol <=> 3-Demethylubiquinol. 5-Methoxy-2-methyl-3-(all-trans-polyprenyl)benzene-1,4-diol + Reduced acceptor + Oxygen <=> 3-Demethylubiquinol + Acceptor + H2O (R12067, EC 1.14.99.60). Catalysed by 3-demethoxyubiquinol 3-hydroxylase: EBS_2346.
Step 9: 3-Demethylubiquinol <=> Ubiquinol. S-Adenosyl-L-methionine + 3-Demethylubiquinol <=> S-Adenosyl-L-homocysteine + Ubiquinol (R12657, EC 2.1.1.64). Catalysed by 2-polyprenyl-6-hydroxyphenyl methylase / 3-demethylubiquinone-9 3-methyltransferase: ubiG.

C5 isoprenoid biosynthesis, non-mevalonate pathway (module M00096, partly present)
Step 1: D-Glyceraldehyde 3-phosphate + Pyruvate <=> 1-Deoxy-D-xylulose 5-phosphate. Pyruvate + D-Glyceraldehyde 3-phosphate <=> 1-Deoxy-D-xylulose 5-phosphate + CO2 (R05636, EC 2.2.1.7). Catalysed by 1-deoxy-D-xylulose-5-phosphate synthase: dxs (EBS_0407).
Step 2: 1-Deoxy-D-xylulose 5-phosphate <=> 2-C-Methyl-D-erythritol 4-phosphate. 2-C-Methyl-D-erythritol 4-phosphate + NADP+ <=> 1-Deoxy-D-xylulose 5-phosphate + NADPH + H+ (R05688, EC 1.1.1.267). Catalysed by 1-deoxy-D-xylulose-5-phosphate reductoisomerase: dxr (EBS_0721).
Step 3: 2-C-Methyl-D-erythritol 4-phosphate <=> 4-(Cytidine 5'-diphospho)-2-C-methyl-D-erythritol. 2-C-Methyl-D-erythritol 4-phosphate + CTP <=> 4-(Cytidine 5'-diphospho)-2-C-methyl-D-erythritol + Diphosphate (R05633, EC 2.7.7.60). Catalysed by 2-C-methyl-D-erythritol 4-phosphate cytidylyltransferase: ispD (EBS_1334).
Step 4: 4-(Cytidine 5'-diphospho)-2-C-methyl-D-erythritol <=> 2-Phospho-4-(cytidine 5'-diphospho)-2-C-methyl-D-erythritol. 4-(Cytidine 5'-diphospho)-2-C-methyl-D-erythritol + ATP <=> 2-Phospho-4-(cytidine 5'-diphospho)-2-C-methyl-D-erythritol + ADP (R05634, EC 2.7.1.148). Catalysed by 4-diphosphocytidyl-2-C-methyl-D-erythritol kinase: ispE (EBS_0161).
Step 5: 2-Phospho-4-(cytidine 5'-diphospho)-2-C-methyl-D-erythritol <=> 2-C-Methyl-D-erythritol 2,4-cyclodiphosphate. 2-Phospho-4-(cytidine 5'-diphospho)-2-C-methyl-D-erythritol <=> 2-C-Methyl-D-erythritol 2,4-cyclodiphosphate + CMP (R05637, EC 4.6.1.12). Catalysed by 2-C-methyl-D-erythritol 2,4-cyclodiphosphate synthase: ispF (EBS_1374).
Step 6: 2-C-Methyl-D-erythritol 2,4-cyclodiphosphate <=> 1-Hydroxy-2-methyl-2-butenyl 4-diphosphate. 2-C-Methyl-D-erythritol 2,4-cyclodiphosphate + 2 Reduced ferredoxin <=> 1-Hydroxy-2-methyl-2-butenyl 4-diphosphate + H2O + 2 Oxidized ferredoxin (R08689, EC 1.17.7.1). Catalysed by (E)-4-hydroxy-3-methylbut-2-enyl-diphosphate synthase: gcpE (EBS_1830). Alternatively: 1-Hydroxy-2-methyl-2-butenyl 4-diphosphate + H2O + Oxidized flavodoxin <=> 2-C-Methyl-D-erythritol 2,4-cyclodiphosphate + Reduced flavodoxin (R10859, EC 1.17.7.3). Catalysed by (E)-4-hydroxy-3-methylbut-2-enyl-diphosphate synthase: gcpE.
Step 7: 1-Hydroxy-2-methyl-2-butenyl 4-diphosphate <=> Isopentenyl diphosphate. 1-Hydroxy-2-methyl-2-butenyl 4-diphosphate + 2 Reduced ferredoxin + 2 H+ <=> Isopentenyl diphosphate + 2 Oxidized ferredoxin + H2O (R05884, EC 1.17.7.4). Catalysed by 4-hydroxy-3-methylbut-2-en-1-yl diphosphate reductase: lytB (EBS_1793).
Step 8: Isopentenyl diphosphate <=> Dimethylallyl diphosphate. Reaction R01123. No gene is listed for this step.

Ubiquinone biosynthesis, O2-independent, prokaryotes, chorismate (+ polyprenyl-PP) => ubiquinol (module M00989, partly present)
Step 1: Chorismate <=> 4-Hydroxybenzoate. Reaction R01302 (ubiC), as in step 1 of module M00117.
Step 2: 4-Hydroxybenzoate + all-trans-Polyprenyl diphosphate <=> 4-Hydroxy-3-polyprenylbenzoate. Reaction R05000 (ubiA), as in step 2 of module M00117.
Step 3: 4-Hydroxy-3-polyprenylbenzoate <=> 2-Polyprenylphenol. Reaction R04985 (ubiD, ubiX), as in step 3 of module M00117.
Step 4: 2-Polyprenylphenol <=> 2-Polyprenyl-6-hydroxyphenol. 2-Polyprenylphenol + Prephenate + Acceptor <=> 2-Polyprenyl-6-hydroxyphenol + Phenylpyruvate + CO2 + Reduced acceptor (R13439, EC 1.97.1.15). Catalysed by 2-(all-trans-polyprenyl)phenol 6-hydroxylase (prephenate) UbiU: EBS_0367.
Step 5: 2-Polyprenyl-6-hydroxyphenol <=> 2-Polyprenyl-6-methoxyphenol. Reaction R08769 (ubiG), as in step 5 of module M00117.
Step 6: 2-Polyprenyl-6-methoxyphenol <=> 2-Methoxy-6-all-trans-polyprenyl-1,4-benzoquinol. 2-Polyprenyl-6-methoxyphenol + Prephenate + Acceptor <=> 2-Methoxy-6-all-trans-polyprenyl-1,4-benzoquinol + Phenylpyruvate + CO2 + Reduced acceptor (R13440, EC 1.97.1.15). Catalysed by 2-(all-trans-polyprenyl)phenol 6-hydroxylase (prephenate) UbiU: EBS_0367.
Step 7: 2-Methoxy-6-all-trans-polyprenyl-1,4-benzoquinol <=> 5-Methoxy-2-methyl-3-(all-trans-polyprenyl)benzene-1,4-diol. Reaction R09737 (ubiE), as in step 7 of module M00117.
